Pathway: RNA polymerase - Variovorax paradoxus S110
KEGG pathway vap03020
Organism: Variovorax paradoxus S110 (Prokaryotes > Bacteria > Betaproteobacteria > Variovorax)
Genes are placed on KEGG's reference pathway by orthology. The organism may not use every step.
Class: Genetic Information Processing > Transcription

Genes:
Vapar_0588: DNA-directed RNA polymerase, beta subunit [K03043; EC 2.7.7.6]
Vapar_0589: DNA-directed RNA polymerase, beta' subunit [K03046; EC 2.7.7.6]
Vapar_5045: DNA-directed RNA polymerase, alpha subunit [K03040; EC 2.7.7.6]
Vapar_4330: DNA-directed RNA polymerase, omega subunit [K03060; EC 2.7.7.6]
